Methylglyoxal Metabolism in an organism or community that the file does not name
Subsystem of YK0001 (franciscozorrilla/melanie_screen_GEMs), a genome-scale metabolic model of an organism or community that the file does not name. It holds 5 reactions and 5 genes.
The model file names no subsystems; reactions are grouped by the subsystem or pathway that their identifiers have in BiGG, VMH, KEGG or MetaCyc, so a group may be only a fragment of its pathway.

1. Hydroxyacylglutathione hydrolase (GLYOX), EC 3.1.2.6
   H2O + (R)-S-Lactoylglutathione → Reduced glutathione + H+ + D-Lactate  (cytosol)
   Genes: NZ_CP059048_1_421

2. Lacaldehyde reductase (R-propane-1,2-diol forming) (LCARR), EC 1.1.1.77
   H+ + D-Lactaldehyde + NADH ⇌ (R)-Propane-1,2-diol + NAD+  (cytosol)

3. Methylglyoxal synthase (MGSA), EC 4.2.3.3
   Dihydroxyacetone phosphate → Methylglyoxal + Phosphate  (cytosol)
   Genes: NZ_CP059048_1_374 (can also be spontaneous)

4. Aldose reductase (methylglyoxal) (ALR2), EC 1.1.1.-
   H+ + Methylglyoxal + NADPH → Acetol + NADP+  (cytosol)
   Genes: NZ_CP059048_1_1224 or NZ_CP059048_1_2001

5. L-Lactaldehyde:NADP+ 1-oxidoreductase (LALDO3), EC 1.2.1.49
   H+ + Methylglyoxal + NADPH → L-Lactaldehyde + NADP+  (cytosol)
   Genes: NZ_CP059048_1_1456

Genes: NZ_CP059048_1_1224, NZ_CP059048_1_2001, NZ_CP059048_1_421, NZ_CP059048_1_1456, NZ_CP059048_1_374